Metabolic pathways - Shewanella maritima (part 3 of 7)
KEGG pathway smai01100
Organism: Shewanella maritima (Prokaryotes > Bacteria > other Gammaproteobacteria > Shewanella)
Derived from the reference map by orthology, which does not show that the pathway is active here.

UDP-MurNAc biosynthesis, Fru-6P => UDP-MurNAc (module M00995, complete in this genome):
3. alpha-D-Glucosamine 1-phosphate <=> N-Acetyl-alpha-D-glucosamine 1-phosphate. Acetyl-CoA + alpha-D-Glucosamine 1-phosphate <=> CoA + N-Acetyl-alpha-D-glucosamine 1-phosphate (R05332, EC 2.3.1.157). Catalysed by bifunctional UDP-N-acetylglucosamine pyrophosphorylase / glucosamine-1-phosphate N-acetyltransferase: glmU (EXU30_10215).
4. N-Acetyl-alpha-D-glucosamine 1-phosphate <=> UDP-N-acetyl-alpha-D-glucosamine. UTP + N-Acetyl-alpha-D-glucosamine 1-phosphate <=> Diphosphate + UDP-N-acetyl-alpha-D-glucosamine (R00416, EC 2.7.7.23). Catalysed by bifunctional UDP-N-acetylglucosamine pyrophosphorylase / glucosamine-1-phosphate N-acetyltransferase: glmU.
5. UDP-N-acetyl-alpha-D-glucosamine <=> UDP-N-acetyl-3-(1-carboxyvinyl)-D-glucosamine. Phosphoenolpyruvate + UDP-N-acetyl-alpha-D-glucosamine <=> UDP-N-acetyl-3-(1-carboxyvinyl)-D-glucosamine + Orthophosphate (R00660, EC 2.5.1.7). Catalysed by UDP-N-acetylglucosamine 1-carboxyvinyltransferase: murA (EXU30_06850).
6. UDP-N-acetyl-3-(1-carboxyvinyl)-D-glucosamine <=> UDP-N-acetylmuramate. UDP-N-acetylmuramate + NAD+ <=> UDP-N-acetyl-3-(1-carboxyvinyl)-D-glucosamine + NADH + H+ (R03191, EC 1.3.1.98). Catalysed by UDP-N-acetylmuramate dehydrogenase: EXU30_11055. Alternatively: UDP-N-acetylmuramate + NADP+ <=> UDP-N-acetyl-3-(1-carboxyvinyl)-D-glucosamine + NADPH + H+ (R03192, EC 1.3.1.98). Catalysed by UDP-N-acetylmuramate dehydrogenase: EXU30_11055.

Tryptophan biosynthesis, chorismate => tryptophan (module M00023, complete in this genome):
1. Chorismate <=> Anthranilate. Chorismate + Ammonia <=> Anthranilate + Pyruvate + H2O (R00985, EC 4.1.3.27). Catalysed by anthranilate synthase component I: EXU30_02455; anthranilate synthase component II: EXU30_02460. Alternatively: Chorismate + L-Glutamine <=> Anthranilate + Pyruvate + L-Glutamate (R00986, EC 4.1.3.27). Catalysed by anthranilate synthase component I: EXU30_02455; anthranilate synthase component II: EXU30_02460.
2. Anthranilate <=> N-(5-Phospho-D-ribosyl)anthranilate. N-(5-Phospho-D-ribosyl)anthranilate + Diphosphate <=> Anthranilate + 5-Phospho-alpha-D-ribose 1-diphosphate (R01073, EC 2.4.2.18). Catalysed by anthranilate phosphoribosyltransferase: trpD (EXU30_02465).
3. N-(5-Phospho-D-ribosyl)anthranilate <=> 1-(2-Carboxyphenylamino)-1-deoxy-D-ribulose 5-phosphate (R03509, EC 5.3.1.24). Catalysed by indole-3-glycerol phosphate synthase / phosphoribosylanthranilate isomerase: trpF (EXU30_02470).
4. 1-(2-Carboxyphenylamino)-1-deoxy-D-ribulose 5-phosphate <=> Indoleglycerol phosphate. 1-(2-Carboxyphenylamino)-1-deoxy-D-ribulose 5-phosphate <=> Indoleglycerol phosphate + CO2 + H2O (R03508, EC 4.1.1.48). Catalysed by indole-3-glycerol phosphate synthase / phosphoribosylanthranilate isomerase: trpF.
5. Indoleglycerol phosphate <=> L-Tryptophan. L-Serine + Indoleglycerol phosphate <=> L-Tryptophan + D-Glyceraldehyde 3-phosphate + H2O (R02722, EC 4.2.1.20). Catalysed by tryptophan synthase alpha chain: EXU30_02480; tryptophan synthase beta chain: trpB (EXU30_02475).

Glyoxylate cycle (module M00012, complete in this genome):
1. Acetyl-CoA + Oxaloacetate <=> Citrate. Reaction R00351 (EXU30_00835, EXU30_19880), as in step 1 of module M00009.
2. Citrate <=> cis-Aconitate. Reaction R01325 (acnB), as in step 2 of module M00009.
3. cis-Aconitate <=> Isocitrate. Reaction R01900 (acnB), as in step 2 of module M00009.
4. Isocitrate <=> Glyoxylate. Isocitrate <=> Succinate + Glyoxylate (R00479, EC 4.1.3.1). Catalysed by isocitrate/methylisocitrate lyase: aceA.
5. Acetyl-CoA + Glyoxylate <=> (S)-Malate. (S)-Malate + CoA <=> Acetyl-CoA + H2O + Glyoxylate (R00472, EC 2.3.3.9). Catalysed by malate synthase: EXU30_03980.
6. (S)-Malate <=> Oxaloacetate. Reaction R00342 (EXU30_14380), as in step 10 of module M00009.

Glycolysis, core module involving three-carbon compounds (module M00002, complete in this genome):
1. Glycerone phosphate <=> D-Glyceraldehyde 3-phosphate. D-Glyceraldehyde 3-phosphate <=> Glycerone phosphate (R01015, EC 5.3.1.1). Catalysed by triosephosphate isomerase (TIM): EXU30_05485.
2. D-Glyceraldehyde 3-phosphate <=> 3-Phospho-D-glyceroyl phosphate. D-Glyceraldehyde 3-phosphate + Orthophosphate + NAD+ <=> 3-Phospho-D-glyceroyl phosphate + NADH + H+ (R01061, EC 1.2.1.12). Catalysed by glyceraldehyde 3-phosphate dehydrogenase (phosphorylating): gap (EXU30_19385), EXU30_19395.
3. 3-Phospho-D-glyceroyl phosphate <=> 3-Phospho-D-glycerate. ATP + 3-Phospho-D-glycerate <=> ADP + 3-Phospho-D-glyceroyl phosphate (R01512, EC 2.7.2.3). Catalysed by phosphoglycerate kinase: EXU30_13875.
4. 3-Phospho-D-glycerate <=> 2-Phospho-D-glycerate. 2-Phospho-D-glycerate <=> 3-Phospho-D-glycerate (R01518, EC 5.4.2.12). Catalysed by 2,3-bisphosphoglycerate-independent phosphoglycerate mutase: EXU30_10625.
5. 2-Phospho-D-glycerate <=> Phosphoenolpyruvate. 2-Phospho-D-glycerate <=> Phosphoenolpyruvate + H2O (R00658, EC 4.2.1.11). Catalysed by enolase 1/2/3: EXU30_05190.
6. Phosphoenolpyruvate <=> Pyruvate. ATP + Pyruvate <=> ADP + Phosphoenolpyruvate (R00200, EC 2.7.1.40). Catalysed by pyruvate kinase: pyk (EXU30_00430).

Und-P-alpha-L-Ara4N biosynthesis, UDP-Glc => UDP-L-Ara4FN => Und-P-alpha-L-Ara4N (module M00761, complete in this genome):
1. UDP-glucose <=> UDP-glucuronate. UDP-glucose + H2O + 2 NAD+ <=> UDP-glucuronate + 2 NADH + 2 H+ (R00286, EC 1.1.1.22). Catalysed by UDPglucose 6-dehydrogenase: EXU30_03490, EXU30_10540.
2. UDP-glucuronate <=> UDP-L-Ara4O. UDP-glucuronate + NAD+ <=> UDP-L-Ara4O + CO2 + NADH + H+ (R07658, EC 1.1.1.305). Catalysed by UDP-4-amino-4-deoxy-L-arabinose formyltransferase / UDP-glucuronic acid dehydrogenase (UDP-4-keto-hexauronic acid decarboxylating): arnA (EXU30_10565).
3. UDP-L-Ara4O <=> UDP-L-Ara4N. UDP-L-Ara4O + L-Glutamate <=> UDP-L-Ara4N + 2-Oxoglutarate (R07659, EC 2.6.1.87). Catalysed by UDP-4-amino-4-deoxy-L-arabinose-oxoglutarate aminotransferase: EXU30_10575.
4. UDP-L-Ara4N <=> UDP-L-Ara4FN. 10-Formyltetrahydrofolate + UDP-L-Ara4N <=> Tetrahydrofolate + UDP-L-Ara4FN (R07660, EC 2.1.2.13). Catalysed by UDP-4-amino-4-deoxy-L-arabinose formyltransferase / UDP-glucuronic acid dehydrogenase (UDP-4-keto-hexauronic acid decarboxylating): arnA.
5. UDP-L-Ara4FN <=> Undecaprenyl phosphate alpha-L-Ara4FN. UDP-L-Ara4FN + di-trans,poly-cis-Undecaprenyl phosphate <=> Undecaprenyl phosphate alpha-L-Ara4FN + UDP (R07661, EC 2.4.2.53). Catalysed by undecaprenyl-phosphate 4-deoxy-4-formamido-L-arabinose transferase: EXU30_10570.
6. Undecaprenyl phosphate alpha-L-Ara4FN <=> Undecaprenyl phosphate alpha-L-Ara4N. Undecaprenyl phosphate alpha-L-Ara4FN + H2O <=> Undecaprenyl phosphate alpha-L-Ara4N + Formate (R07662, EC 3.5.1.-). Catalysed by undecaprenyl phosphate-alpha-L-ara4FN deformylase: EXU30_10560.

Ornithine biosynthesis, glutamate => ornithine (module M00028, complete in this genome):
1. L-Glutamate <=> N-Acetyl-L-glutamate. Acetyl-CoA + L-Glutamate <=> CoA + N-Acetyl-L-glutamate (R00259, EC 2.3.1.1). Catalysed by amino-acid N-acetyltransferase: EXU30_12155.
2. N-Acetyl-L-glutamate <=> N-Acetyl-L-glutamate 5-phosphate. ATP + N-Acetyl-L-glutamate <=> ADP + N-Acetyl-L-glutamate 5-phosphate (R02649, EC 2.7.2.8). Catalysed by acetylglutamate kinase: argB (EXU30_11315).
3. N-Acetyl-L-glutamate 5-phosphate <=> N-Acetyl-L-glutamate 5-semialdehyde. N-Acetyl-L-glutamate 5-semialdehyde + Orthophosphate + NADP+ <=> N-Acetyl-L-glutamate 5-phosphate + NADPH + H+ (R03443, EC 1.2.1.38). Catalysed by N-acetyl-gamma-glutamyl-phosphate reductase: argC (EXU30_11310).
4. N-Acetyl-L-glutamate 5-semialdehyde <=> N-Acetylornithine. N-Acetylornithine + 2-Oxoglutarate <=> N-Acetyl-L-glutamate 5-semialdehyde + L-Glutamate (R02283, EC 2.6.1.11). Catalysed by acetylornithine/N-succinyldiaminopimelate aminotransferase: EXU30_06475.
5. N-Acetylornithine <=> L-Ornithine. N-Acetylornithine + H2O <=> Acetate + L-Ornithine (R00669, EC 3.5.1.16). Catalysed by acetylornithine deacetylase: EXU30_11305.

Guanine ribonucleotide biosynthesis, IMP => GDP,GTP (module M00050, complete in this genome):
1. IMP <=> Xanthosine 5'-phosphate. IMP + NAD+ + H2O <=> Xanthosine 5'-phosphate + NADH + H+ (R01130, EC 1.1.1.205). Catalysed by IMP dehydrogenase: guaB (EXU30_03840).
2. Xanthosine 5'-phosphate <=> GMP. ATP + Xanthosine 5'-phosphate + Ammonia <=> AMP + Diphosphate + GMP (R01230, EC 6.3.5.2). Catalysed by GMP synthase (glutamine-hydrolysing): guaA (EXU30_03835). Alternatively: ATP + Xanthosine 5'-phosphate + L-Glutamine + H2O <=> AMP + Diphosphate + GMP + L-Glutamate (R01231, EC 6.3.5.2). Catalysed by GMP synthase (glutamine-hydrolysing): guaA.
3. GMP <=> GDP. ATP + GMP <=> ADP + GDP (R00332, EC 2.7.4.8). Catalysed by guanylate kinase: EXU30_12580.
4. GDP <=> GTP. ATP + GDP <=> ADP + GTP (R00330, EC 2.7.4.6). Catalysed by nucleoside-diphosphate kinase: EXU30_01895.

Pyrimidine ribonucleotide biosynthesis, UMP => UDP/UTP,CDP/CTP (module M00052, complete in this genome):
1. UMP <=> UDP. ATP + UMP <=> ADP + UDP (R00158, EC 2.7.4.22). Catalysed by uridylate kinase: EXU30_17120.
2. UDP <=> UTP. ATP + UDP <=> ADP + UTP (R00156, EC 2.7.4.6). Catalysed by nucleoside-diphosphate kinase: EXU30_01895.
3. UTP <=> CTP. ATP + UTP + Ammonia <=> ADP + Orthophosphate + CTP (R00571, EC 6.3.4.2). Catalysed by CTP synthase: EXU30_05195. Alternatively: ATP + UTP + L-Glutamine + H2O <=> ADP + Orthophosphate + CTP + L-Glutamate (R00573, EC 6.3.4.2). Catalysed by CTP synthase: EXU30_05195.
4. CTP <=> CDP. ATP + CDP <=> ADP + CTP (R00570, EC 2.7.4.6). Catalysed by nucleoside-diphosphate kinase: EXU30_01895.

ADP-LDmanHep biosynthesis, sedoheptulose-7P => ADP-LDmanHep (module M00064, complete in this genome):
1. Sedoheptulose 7-phosphate <=> D-glycero-beta-D-manno-Heptose 7-phosphate (R05645, EC 5.3.1.28). Catalysed by D-sedoheptulose 7-phosphate isomerase: EXU30_12690.
2. D-glycero-beta-D-manno-Heptose 7-phosphate <=> D-glycero-beta-D-manno-Heptose 1,7-bisphosphate. ATP + D-glycero-beta-D-manno-Heptose 7-phosphate <=> ADP + D-glycero-beta-D-manno-Heptose 1,7-bisphosphate (R05646, EC 2.7.1.167). Catalysed by D-beta-D-heptose 7-phosphate kinase / D-beta-D-heptose 1-phosphate adenosyltransferase: hldE (EXU30_10960).
3. D-glycero-beta-D-manno-Heptose 1,7-bisphosphate <=> D-glycero-beta-D-manno-Heptose 1-phosphate. D-glycero-beta-D-manno-Heptose 1,7-bisphosphate + H2O <=> D-glycero-beta-D-manno-Heptose 1-phosphate + Orthophosphate (R05647, EC 3.1.3.82). Catalysed by D-glycero-D-manno-heptose 1,7-bisphosphate phosphatase: gmhB (EXU30_17850).
4. D-glycero-beta-D-manno-Heptose 1-phosphate <=> ADP-D-glycero-beta-D-manno-heptose. ATP + D-glycero-beta-D-manno-Heptose 1-phosphate <=> Diphosphate + ADP-D-glycero-beta-D-manno-heptose (R05644, EC 2.7.7.70). Catalysed by D-beta-D-heptose 7-phosphate kinase / D-beta-D-heptose 1-phosphate adenosyltransferase: hldE.
5. ADP-D-glycero-beta-D-manno-heptose <=> ADP-L-glycero-beta-D-manno-heptose (R05176, EC 5.1.3.20). Catalysed by ADP-L-glycero-D-manno-heptose 6-epimerase: EXU30_10955.

Tyrosine degradation, tyrosine => homogentisate (module M00044, complete in this genome):
1. L-Tyrosine <=> 3-(4-Hydroxyphenyl)pyruvate. L-Tyrosine + 2-Oxoglutarate <=> 3-(4-Hydroxyphenyl)pyruvate + L-Glutamate (R00734, EC 2.6.1.1, 2.6.1.57, 2.6.1.9). Catalysed by aspartate aminotransferase: EXU30_19800; histidinol-phosphate aminotransferase: EXU30_18855; aromatic-amino-acid transaminase: EXU30_19400.
2. 3-(4-Hydroxyphenyl)pyruvate <=> Homogentisate. 3-(4-Hydroxyphenyl)pyruvate + Oxygen <=> Homogentisate + CO2 (R02521, EC 1.13.11.27). Catalysed by 4-hydroxyphenylpyruvate dioxygenase: hppD (EXU30_18655).
3. Homogentisate <=> 4-Maleylacetoacetate. Homogentisate + Oxygen <=> 4-Maleylacetoacetate (R02519, EC 1.13.11.5). Catalysed by homogentisate 1,2-dioxygenase: EXU30_18660.
4. 4-Maleylacetoacetate <=> 4-Fumarylacetoacetate (R03181, EC 5.2.1.2). Catalysed by maleylacetoacetate isomerase: maiA (EXU30_17460).
5. 4-Fumarylacetoacetate <=> Acetoacetate + Fumarate. Acetoacetate + Fumarate <=> 4-Fumarylacetoacetate + H2O (R01364, EC 3.7.1.2). Catalysed by fumarylacetoacetate (FAA) hydrolase: EXU30_17455.

NAD biosynthesis, aspartate => quinolinate => NAD (module M00115, complete in this genome):
1. L-Aspartate <=> Iminoaspartate. L-Aspartate + Oxygen <=> Iminoaspartate + Hydrogen peroxide (R00481, EC 1.4.3.16). Catalysed by L-aspartate oxidase: EXU30_15400.
2. Iminoaspartate <=> Quinolinate. Quinolinate + 2 H2O + Orthophosphate <=> Iminoaspartate + Glycerone phosphate (R04292, EC 2.5.1.72). Catalysed by quinolinate synthase: nadA (EXU30_19380).
3. Quinolinate <=> Nicotinate D-ribonucleotide. Nicotinate D-ribonucleotide + Diphosphate + CO2 <=> Quinolinate + 5-Phospho-alpha-D-ribose 1-diphosphate (R03348, EC 2.4.2.19). Catalysed by nicotinate-nucleotide pyrophosphorylase (carboxylating): EXU30_11490.
4. Nicotinate D-ribonucleotide <=> Deamino-NAD+. ATP + Nicotinate D-ribonucleotide <=> Diphosphate + Deamino-NAD+ (R03005, EC 2.7.7.18). Catalysed by nicotinate-nucleotide adenylyltransferase: nadD (EXU30_06190).
5. Deamino-NAD+ <=> NAD+. ATP + Deamino-NAD+ + Ammonia <=> AMP + Diphosphate + NAD+ (R00189, EC 6.3.1.5). Catalysed by NAD+ synthase: nadE (EXU30_17800).

Coenzyme A biosynthesis, pantothenate => CoA (module M00120, complete in this genome):
1. Pantothenate <=> D-4'-Phosphopantothenate. ATP + Pantothenate <=> ADP + D-4'-Phosphopantothenate (R03018, EC 2.7.1.33). Catalysed by type I pantothenate kinase: EXU30_11065.
2. D-4'-Phosphopantothenate <=> (R)-4'-Phosphopantothenoyl-L-cysteine. CTP + D-4'-Phosphopantothenate + L-Cysteine <=> CMP + Diphosphate + (R)-4'-Phosphopantothenoyl-L-cysteine (R04231, EC 6.3.2.5). Catalysed by phosphopantothenoylcysteine decarboxylase / phosphopantothenate---cysteine ligase: coaBC (EXU30_12135).
3. (R)-4'-Phosphopantothenoyl-L-cysteine <=> Pantetheine 4'-phosphate. (R)-4'-Phosphopantothenoyl-L-cysteine <=> Pantetheine 4'-phosphate + CO2 (R03269, EC 4.1.1.36). Catalysed by phosphopantothenoylcysteine decarboxylase / phosphopantothenate---cysteine ligase: coaBC.
4. Pantetheine 4'-phosphate <=> Dephospho-CoA. ATP + Pantetheine 4'-phosphate <=> Diphosphate + Dephospho-CoA (R03035, EC 2.7.7.3). Catalysed by pantetheine-phosphate adenylyltransferase: EXU30_10965.
5. Dephospho-CoA <=> CoA. ATP + Dephospho-CoA <=> ADP + CoA (R00130, EC 2.7.1.24). Catalysed by dephospho-CoA kinase: EXU30_11460.

Biotin biosynthesis, pimeloyl-ACP/CoA => biotin (module M00123, complete in this genome):
1. Pimeloyl-[acyl-carrier protein] <=> 8-Amino-7-oxononanoate. Pimeloyl-[acyl-carrier protein] + L-Alanine <=> 8-Amino-7-oxononanoate + Acyl-carrier protein + CO2 (R10124, EC 2.3.1.47). Catalysed by 8-amino-7-oxononanoate synthase: EXU30_18415.
2. New starting compound: Pimeloyl-CoA <=> 8-Amino-7-oxononanoate. Pimeloyl-CoA + L-Alanine <=> 8-Amino-7-oxononanoate + CoA + CO2 (R03210, EC 2.3.1.47). Catalysed by 8-amino-7-oxononanoate synthase: EXU30_18415.
3. 8-Amino-7-oxononanoate <=> 7,8-Diaminononanoate. S-Adenosyl-L-methionine + 8-Amino-7-oxononanoate <=> S-Adenosyl-4-methylthio-2-oxobutanoate + 7,8-Diaminononanoate (R03231, EC 2.6.1.62). Catalysed by adenosylmethionine---8-amino-7-oxononanoate aminotransferase: bioA (EXU30_18405).
4. 7,8-Diaminononanoate <=> Dethiobiotin. ATP + 7,8-Diaminononanoate + CO2 <=> ADP + Orthophosphate + Dethiobiotin (R03182, EC 6.3.3.3). Catalysed by dethiobiotin synthetase: bioD (EXU30_18425).
5. Dethiobiotin <=> Biotin. Dethiobiotin + Sulfur donor + 2 S-Adenosyl-L-methionine + 2 e- + 2 H+ <=> Biotin + 2 L-Methionine + 2 5'-Deoxyadenosine (R01078, EC 2.8.1.6). Catalysed by biotin synthase: bioB (EXU30_18410).

Molybdenum cofactor biosynthesis, GTP => molybdenum cofactor (module M00880, complete in this genome):
1. GTP <=> (8S)-3',8-Cyclo-7,8-dihydroguanosine 5'-triphosphate. GTP + S-Adenosyl-L-methionine + Reduced acceptor <=> (8S)-3',8-Cyclo-7,8-dihydroguanosine 5'-triphosphate + 5'-Deoxyadenosine + L-Methionine + Acceptor (R09394, EC 4.1.99.22). Catalysed by GTP 3',8-cyclase: moaA (EXU30_09690), moaA (EXU30_10980).
2. (8S)-3',8-Cyclo-7,8-dihydroguanosine 5'-triphosphate <=> Precursor Z. (8S)-3',8-Cyclo-7,8-dihydroguanosine 5'-triphosphate + H2O <=> Precursor Z + Diphosphate (R11372, EC 4.6.1.17). Catalysed by cyclic pyranopterin monophosphate synthase: moaC (EXU30_09685).
3. Precursor Z <=> Molybdopterin. Precursor Z + 2 Thiocarboxy-[sulfur-carrier protein] <=> Molybdopterin + 2 Sulfur-carrier protein (R09395, EC 2.8.1.12). Catalysed by molybdopterin synthase catalytic subunit: moaE (EXU30_09675).
4. Molybdopterin <=> Adenylated molybdopterin. ATP + Molybdopterin <=> Diphosphate + Adenylated molybdopterin (R09726, EC 2.7.7.75). Catalysed by molybdopterin adenylyltransferase: EXU30_10710.
5. Adenylated molybdopterin <=> Molybdoenzyme molybdenum cofactor. Adenylated molybdopterin + Molybdate <=> Molybdoenzyme molybdenum cofactor + AMP + H2O (R09735, EC 2.10.1.1). Catalysed by molybdopterin molybdotransferase: moeA (EXU30_10985).

Adenine ribonucleotide biosynthesis, IMP => ADP,ATP (module M00049, complete in this genome):
1. IMP <=> N6-(1,2-Dicarboxyethyl)-AMP. GTP + IMP + L-Aspartate <=> GDP + Orthophosphate + N6-(1,2-Dicarboxyethyl)-AMP (R01135, EC 6.3.4.4). Catalysed by adenylosuccinate synthase: EXU30_06800.
2. N6-(1,2-Dicarboxyethyl)-AMP <=> AMP. N6-(1,2-Dicarboxyethyl)-AMP <=> Fumarate + AMP (R01083, EC 4.3.2.2). Catalysed by adenylosuccinate lyase: EXU30_19135.
3. AMP <=> ADP. ATP + AMP <=> 2 ADP (R00127, EC 2.7.4.3). Catalysed by adenylate kinase: EXU30_17715.
4. ADP <=> ATP. ATP + NDP <=> ADP + Nucleoside triphosphate (R00331, EC 2.7.4.6). Catalysed by nucleoside-diphosphate kinase: EXU30_01895.

Polyamine biosynthesis, arginine => agmatine => putrescine => spermidine (module M00133, complete in this genome):
1. L-Arginine <=> Agmatine. L-Arginine <=> Agmatine + CO2 (R00566, EC 4.1.1.19). Catalysed by arginine decarboxylase: speA (EXU30_01185).
2. Agmatine <=> Putrescine. Agmatine + H2O <=> Putrescine + Urea (R01157, EC 3.5.3.11). Catalysed by agmatinase: speB (EXU30_01175).
3. New starting compound: S-Adenosyl-L-methionine <=> S-Adenosylmethioninamine. S-Adenosyl-L-methionine + H+ <=> S-Adenosylmethioninamine + CO2 (R00178, EC 4.1.1.50). Catalysed by S-adenosylmethionine decarboxylase: EXU30_01180.
4. S-Adenosylmethioninamine + Putrescine <=> Spermidine. S-Adenosylmethioninamine + Putrescine <=> 5'-Methylthioadenosine + Spermidine (R01920, EC 2.5.1.16). Catalysed by spermidine synthase: EXU30_06275.

CMP-KDO biosynthesis, ribulose-5P => CMP-KDO (module M00063, complete in this genome):
1. D-Ribulose 5-phosphate <=> D-Arabinose 5-phosphate. D-Arabinose 5-phosphate <=> D-Ribulose 5-phosphate (R01530, EC 5.3.1.13). Catalysed by arabinose-5-phosphate isomerase: EXU30_06890.
2. D-Arabinose 5-phosphate <=> 3-Deoxy-D-manno-octulosonate 8-phosphate. 3-Deoxy-D-manno-octulosonate 8-phosphate + Orthophosphate <=> Phosphoenolpyruvate + D-Arabinose 5-phosphate + H2O (R03254, EC 2.5.1.55). Catalysed by 2-dehydro-3-deoxyphosphooctonate aldolase (KDO 8-P synthase): kdsA (EXU30_05985).
3. 3-Deoxy-D-manno-octulosonate 8-phosphate <=> 3-Deoxy-D-manno-octulosonate. 3-Deoxy-D-manno-octulosonate 8-phosphate + H2O <=> 3-Deoxy-D-manno-octulosonate + Orthophosphate (R03350, EC 3.1.3.45). Catalysed by 3-deoxy-D-manno-octulosonate 8-phosphate phosphatase (KDO 8-P phosphatase): kdsC (EXU30_06895).
4. 3-Deoxy-D-manno-octulosonate <=> CMP-3-deoxy-D-manno-octulosonate. CTP + 3-Deoxy-D-manno-octulosonate <=> Diphosphate + CMP-3-deoxy-D-manno-octulosonate (R03351, EC 2.7.7.38). Catalysed by 3-deoxy-manno-octulosonate cytidylyltransferase (CMP-KDO synthetase): kdsB (EXU30_01065), EXU30_03515.

Histidine degradation, histidine => N-formiminoglutamate => glutamate (module M00045, complete in this genome):
1. L-Histidine <=> Urocanate. L-Histidine <=> Urocanate + Ammonia (R01168, EC 4.3.1.3). Catalysed by histidine ammonia-lyase: EXU30_04155, hutH (EXU30_10830).
2. Urocanate <=> 4-Imidazolone-5-propanoate. 4-Imidazolone-5-propanoate <=> Urocanate + H2O (R02914, EC 4.2.1.49). Catalysed by urocanate hydratase: EXU30_10825.
3. 4-Imidazolone-5-propanoate <=> N-Formimino-L-glutamate. 4-Imidazolone-5-propanoate + H2O <=> N-Formimino-L-glutamate (R02288, EC 3.5.2.7). Catalysed by imidazolonepropionase: EXU30_10815.
4. N-Formimino-L-glutamate <=> N-Formyl-L-glutamate. Reaction R02286. No gene is listed for this step.
5. N-Formyl-L-glutamate <=> L-Glutamate. Reaction R00525. No gene is listed for this step.
- Alternative to steps 4-5: N-Formimino-L-glutamate <=> L-Glutamate. N-Formimino-L-glutamate + H2O <=> L-Glutamate + Formamide (R02285, EC 3.5.3.8). Catalysed by formiminoglutamase: EXU30_13410.

Entner-Doudoroff pathway, glucose-6P => glyceraldehyde-3P + pyruvate (module M00008, complete in this genome):
1. beta-D-Glucose 6-phosphate <=> D-Glucono-1,5-lactone 6-phosphate. Reaction R02736 (zwf), as in step 1 of module M00004.
2. D-Glucono-1,5-lactone 6-phosphate <=> 6-Phospho-D-gluconate. Reaction R02035 (pgl), as in step 2 of module M00004.
3. 6-Phospho-D-gluconate <=> 2-Dehydro-3-deoxy-6-phospho-D-gluconate. 6-Phospho-D-gluconate <=> 2-Dehydro-3-deoxy-6-phospho-D-gluconate + H2O (R02036, EC 4.2.1.12). Catalysed by phosphogluconate dehydratase: EXU30_00410.
4. 2-Dehydro-3-deoxy-6-phospho-D-gluconate <=> D-Glyceraldehyde 3-phosphate + Pyruvate (R05605, EC 4.1.2.14). Catalysed by 2-dehydro-3-deoxyphosphogluconate aldolase / (4S)-4-hydroxy-2-oxoglutarate aldolase: EXU30_00405, EXU30_09975.

Assimilatory sulfate reduction, sulfate => H2S (module M00176, complete in this genome):
1. Sulfate <=> Adenylyl sulfate. ATP + Sulfate <=> Diphosphate + Adenylyl sulfate (R00529, EC 2.7.7.4). Catalysed by sulfate adenylyltransferase subunit 1: cysN (EXU30_03395); sulfate adenylyltransferase subunit 2: cysD (EXU30_03400).
2. Adenylyl sulfate <=> 3'-Phosphoadenylyl sulfate. ATP + Adenylyl sulfate <=> ADP + 3'-Phosphoadenylyl sulfate (R00509, EC 2.7.1.25). Catalysed by adenylylsulfate kinase: cysC (EXU30_03385).
3. 3'-Phosphoadenylyl sulfate <=> Sulfite. Thioredoxin + 3'-Phosphoadenylyl sulfate <=> Thioredoxin disulfide + Sulfite + Adenosine 3',5'-bisphosphate (R02021, EC 1.8.4.8). Catalysed by phosphoadenosine phosphosulfate reductase: EXU30_14300.
4. Sulfite <=> Hydrogen sulfide. Hydrogen sulfide + 3 NADP+ + 3 H2O <=> Sulfite + 3 NADPH + 3 H+ (R00858, EC 1.8.1.2). Catalysed by sulfite reductase (NADPH) flavoprotein alpha-component: EXU30_14290; sulfite reductase (NADPH) hemoprotein beta-component: cysI (EXU30_14295).

Glycine cleavage system (module M00621, complete in this genome):
1. Glycine + Lipoylprotein <=> [Protein]-S8-aminomethyldihydrolipoyllysine + CO2 (R03425, EC 1.4.4.2). Catalysed by glycine cleavage system P protein (glycine dehydrogenase): gcvP (EXU30_14540).
2. [Protein]-S8-aminomethyldihydrolipoyllysine + Tetrahydrofolate <=> Dihydrolipoylprotein + 5,10-Methylenetetrahydrofolate + Ammonia (R04125, EC 2.1.2.10). Catalysed by glycine cleavage system T protein (aminomethyltransferase): gcvT (EXU30_14530).
3. Dihydrolipoylprotein <=> Lipoylprotein. Dihydrolipoylprotein + NAD+ <=> Lipoylprotein + NADH + H+ (R03815, EC 1.8.1.4). Catalysed by dihydrolipoyl dehydrogenase: lpdA.
4. From the substrate of step 2: Glycine + Tetrahydrofolate <=> Ammonia + 5,10-Methylenetetrahydrofolate. Glycine + Tetrahydrofolate + NAD+ <=> 5,10-Methylenetetrahydrofolate + Ammonia + CO2 + NADH + H+ (R01221, EC 1.4.1.27). Catalysed by glycine cleavage system P protein (glycine dehydrogenase): gcvP; dihydrolipoyl dehydrogenase: lpdA; glycine cleavage system T protein (aminomethyltransferase): gcvT; glycine cleavage system H protein: gcvH (EXU30_14535).

Dissimilatory nitrate reduction, nitrate => ammonia (module M00530, complete in this genome):
1. Nitrate <=> Nitrite. Nitrite + Acceptor + H2O <=> Nitrate + Reduced acceptor (R00798, EC 1.7.99.-). Catalysed by assimilatory nitrate reductase catalytic subunit: EXU30_00775; nitrate reductase (cytochrome): napA (EXU30_02695); nitrate reductase (cytochrome), electron transfer subunit: EXU30_02690, EXU30_07610. Alternatively: 2 Ferrocytochrome + Nitrate <=> 2 Ferricytochrome + Nitrite + H2O (R03071, EC 1.9.6.1). Catalysed by nitrate reductase (cytochrome): napA.
2. Nitrite <=> Ammonia. Ammonia + 3 NAD+ + 2 H2O <=> Nitrite + 3 NADH + 3 H+ (R00787, EC 1.7.1.15). Catalysed by nitrite reductase (NADH) large subunit: nirB (EXU30_00760); nitrite reductase (NADH) small subunit: nirD (EXU30_00755). Alternatively: Ammonia + 2 H2O + 6 Ferricytochrome c <=> Nitrite + 6 Ferrocytochrome c + 6 H+ (R05712, EC 1.7.2.2). Catalysed by nitrite reductase (cytochrome c-552): EXU30_04765, EXU30_08365, nrfA (EXU30_13680).

Leucine biosynthesis, 2-oxoisovalerate => 2-oxoisocaproate (module M00432, complete in this genome):
1. 3-Methyl-2-oxobutanoic acid + Acetyl-CoA <=> alpha-Isopropylmalate. alpha-Isopropylmalate + CoA <=> Acetyl-CoA + 3-Methyl-2-oxobutanoic acid + H2O (R01213, EC 2.3.3.13). Catalysed by 2-isopropylmalate synthase: EXU30_11425.
2. alpha-Isopropylmalate => (2R,3S)-3-Isopropylmalate. alpha-Isopropylmalate <=> 2-Isopropylmaleate + H2O (R03968, EC 4.2.1.33). Catalysed by 3-isopropylmalate/(R)-2-methylmalate dehydratase large subunit: leuC (EXU30_11435); 3-isopropylmalate/(R)-2-methylmalate dehydratase small subunit: leuD (EXU30_11440). Then: (2R,3S)-3-Isopropylmalate <=> 2-Isopropylmaleate + H2O (R04001, EC 4.2.1.33). Catalysed by 3-isopropylmalate/(R)-2-methylmalate dehydratase large subunit: leuC; 3-isopropylmalate/(R)-2-methylmalate dehydratase small subunit: leuD.
3. (2R,3S)-3-Isopropylmalate <=> 4-Methyl-2-oxopentanoate. (2R,3S)-3-Isopropylmalate + NAD+ <=> (2S)-2-Isopropyl-3-oxosuccinate + NADH + H+ (R04426, EC 1.1.1.85). Catalysed by 3-isopropylmalate dehydrogenase: leuB (EXU30_11430). Then: 4-Methyl-2-oxopentanoate + CO2 <=> (2S)-2-Isopropyl-3-oxosuccinate (R01652). Non-enzymatic.

Lipoic acid biosynthesis, plants and bacteria, octanoyl-ACP => dihydrolipoyl-E2/H (module M00881, complete in this genome):
1. Octanoyl-[acp] <=> [Lipoyl-carrier protein E2]-N6-octanoyl-L-lysine. Octanoyl-[acp] + Lipoyl-carrier protein E2 <=> [Lipoyl-carrier protein E2]-N6-octanoyl-L-lysine + Acyl-carrier protein (R12427, EC 2.3.1.181). Catalysed by lipoyl(octanoyl) transferase: lipB (EXU30_06235).
2. [Lipoyl-carrier protein E2]-N6-octanoyl-L-lysine <=> Enzyme N6-(dihydrolipoyl)lysine. [Lipoyl-carrier protein E2]-N6-octanoyl-L-lysine + [Fe-S] cluster scaffold protein carrying a [4Fe-4S]2+ cluster + 2 S-Adenosyl-L-methionine + 2 Reduced [2Fe-2S] ferredoxin + 8 H+ <=> Enzyme N6-(dihydrolipoyl)lysine + [Fe-S] cluster scaffold protein + 2 Hydrogen sulfide + 4 Fe2+ + 2 L-Methionine + 2 5'-Deoxyadenosine + 2 Oxidized [2Fe-2S] ferredoxin (R12423, EC 2.8.1.8). Catalysed by lipoyl synthase: lipA (EXU30_06240).
3. From the substrate of step 1: Octanoyl-[acp] <=> [Glycine cleavage system H]-N6-octanoyl-L-lysine. Octanoyl-[acp] + Glycine cleavage system H <=> [Glycine cleavage system H]-N6-octanoyl-L-lysine + Acyl-carrier protein (R12428, EC 2.3.1.181). Catalysed by lipoyl(octanoyl) transferase: lipB.
4. [Glycine cleavage system H]-N6-octanoyl-L-lysine <=> Dihydrolipoylprotein. [Glycine cleavage system H]-N6-octanoyl-L-lysine + [Fe-S] cluster scaffold protein carrying a [4Fe-4S]2+ cluster + 2 S-Adenosyl-L-methionine + 2 Reduced [2Fe-2S] ferredoxin + 8 H+ <=> Dihydrolipoylprotein + [Fe-S] cluster scaffold protein + 2 Hydrogen sulfide + 4 Fe2+ + 2 L-Methionine + 2 5'-Deoxyadenosine + 2 Oxidized [2Fe-2S] ferredoxin (R12424, EC 2.8.1.8). Catalysed by lipoyl synthase: lipA.

UDP-MurNAc biosynthesis, anhMurNAc => UDP-MurNAc (module M00996, complete in this genome):
1. 1,6-Anhydro-N-acetyl-beta-muramate <=> N-Acetylmuramic acid 6-phosphate. ATP + 1,6-Anhydro-N-acetyl-beta-muramate + H2O <=> ADP + N-Acetylmuramic acid 6-phosphate (R12755, EC 2.7.1.170). Catalysed by anhydro-N-acetylmuramic acid kinase: EXU30_15260.
2. N-Acetylmuramic acid 6-phosphate <=> N-Acetylmuramate. N-Acetylmuramic acid 6-phosphate + H2O <=> N-Acetylmuramate + Orthophosphate (R11785, EC 3.1.3.105). Catalysed by N-acetyl-D-muramate 6-phosphate phosphatase: EXU30_00455.
3. N-Acetylmuramate <=> N-Acetylmuramic acid alpha-1-phosphate. N-Acetylmuramate + ATP <=> N-Acetylmuramic acid alpha-1-phosphate + ADP (R11024, EC 2.7.1.221). Catalysed by N-acetylmuramate 1-kinase: EXU30_05775.
4. N-Acetylmuramic acid alpha-1-phosphate <=> UDP-N-acetylmuramate. N-Acetylmuramic acid alpha-1-phosphate + UTP <=> UDP-N-acetylmuramate + Diphosphate (R11025, EC 2.7.7.99). Catalysed by N-acetyl-alpha-D-muramate 1-phosphate uridylyltransferase: EXU30_05770.

Serine biosynthesis, glycerate-3P => serine (module M00020, complete in this genome):
1. 3-Phospho-D-glycerate <=> 3-Phosphonooxypyruvate. 3-Phospho-D-glycerate + NAD+ <=> 3-Phosphonooxypyruvate + NADH + H+ (R01513, EC 1.1.1.95). Catalysed by D-3-phosphoglycerate dehydrogenase / 2-oxoglutarate reductase: EXU30_07565.
2. 3-Phosphonooxypyruvate <=> O-Phospho-L-serine. O-Phospho-L-serine + 2-Oxoglutarate <=> 3-Phosphonooxypyruvate + L-Glutamate (R04173, EC 2.6.1.52). Catalysed by phosphoserine aminotransferase: serC.
3. O-Phospho-L-serine <=> L-Serine. O-Phospho-L-serine + H2O <=> L-Serine + Orthophosphate (R00582, EC 3.1.3.3). Catalysed by phosphoserine phosphatase: serB (EXU30_05370).

Phenylalanine biosynthesis, chorismate => phenylpyruvate => phenylalanine (module M00024, complete in this genome):
1. Chorismate <=> Prephenate (R01715, EC 5.4.99.5). Catalysed by chorismate mutase / prephenate dehydratase: EXU30_15535; chorismate mutase / prephenate dehydrogenase: tyrA (EXU30_15525).
2. Prephenate <=> Phenylpyruvate. Prephenate <=> Phenylpyruvate + H2O + CO2 (R01373, EC 4.2.1.51). Catalysed by chorismate mutase / prephenate dehydratase: EXU30_15535.
3. Phenylpyruvate <=> L-Phenylalanine. L-Phenylalanine + 2-Oxoglutarate <=> Phenylpyruvate + L-Glutamate (R00694, EC 2.6.1.1, 2.6.1.57, 2.6.1.9). Catalysed by aspartate aminotransferase: EXU30_19800; histidinol-phosphate aminotransferase: EXU30_18855; aromatic-amino-acid transaminase: EXU30_19400.

Proline biosynthesis, glutamate => proline (module M00015, complete in this genome):
1. L-Glutamate <=> L-Glutamyl 5-phosphate. ATP + L-Glutamate <=> ADP + L-Glutamyl 5-phosphate (R00239, EC 2.7.2.11). Catalysed by glutamate 5-kinase: EXU30_05570.
2. L-Glutamyl 5-phosphate <=> L-Glutamate 5-semialdehyde. L-Glutamate 5-semialdehyde + Orthophosphate + NADP+ <=> L-Glutamyl 5-phosphate + NADPH + H+ (R03313, EC 1.2.1.41). Catalysed by glutamate-5-semialdehyde dehydrogenase: EXU30_05565.
3. L-Glutamate 5-semialdehyde <=> (S)-1-Pyrroline-5-carboxylate. L-Glutamate 5-semialdehyde <=> (S)-1-Pyrroline-5-carboxylate + H2O (R03314). Non-enzymatic.
4. (S)-1-Pyrroline-5-carboxylate <=> L-Proline. L-Proline + NADP+ <=> (S)-1-Pyrroline-5-carboxylate + NADPH + H+ (R01251, EC 1.5.1.2). Catalysed by pyrroline-5-carboxylate reductase: EXU30_03675.

Arginine biosynthesis, ornithine => arginine (module M00844, complete in this genome):
1. Carbamoyl phosphate + L-Ornithine <=> L-Citrulline. Carbamoyl phosphate + L-Ornithine <=> Orthophosphate + L-Citrulline (R01398, EC 2.1.3.3). Catalysed by ornithine carbamoyltransferase: EXU30_11320.
2. L-Citrulline + L-Aspartate <=> N-(L-Arginino)succinate. ATP + L-Citrulline + L-Aspartate <=> AMP + Diphosphate + N-(L-Arginino)succinate (R01954, EC 6.3.4.5). Catalysed by argininosuccinate synthase: EXU30_11325.
3. N-(L-Arginino)succinate <=> L-Arginine + Fumarate. N-(L-Arginino)succinate <=> Fumarate + L-Arginine (R01086, EC 4.3.2.1). Catalysed by argininosuccinate lyase: EXU30_11330.

Cysteine biosynthesis, serine => cysteine (module M00021, complete in this genome):
1. L-Serine <=> O-Acetyl-L-serine. L-Serine + Acetyl-CoA <=> O-Acetyl-L-serine + CoA (R00586, EC 2.3.1.30). Catalysed by serine O-acetyltransferase: cysE (EXU30_18280).
2. O-Acetyl-L-serine + Hydrogen sulfide <=> L-Cysteine. O-Acetyl-L-serine + Hydrogen sulfide <=> L-Cysteine + Acetate (R00897, EC 2.5.1.47). Catalysed by cysteine synthase: cysK (EXU30_02120).

Phosphate acetyltransferase-acetate kinase pathway, acetyl-CoA => acetate (module M00579, complete in this genome):
1. Acetyl-CoA <=> Acetyl phosphate. Acetyl-CoA + Orthophosphate <=> CoA + Acetyl phosphate (R00230, EC 2.3.1.8). Catalysed by phosphate acetyltransferase: EXU30_18010.
2. Acetyl phosphate <=> Acetate. ATP + Acetate <=> ADP + Acetyl phosphate (R00315, EC 2.7.2.1). Catalysed by acetate kinase: EXU30_18015.

Glycogen degradation, glycogen => glucose-6P (module M00855, complete in this genome):
1. Starch <=> D-Glucose 1-phosphate. Starch + Orthophosphate <=> Amylose + D-Glucose 1-phosphate (R02111, EC 2.4.1.1). Catalysed by glycogen phosphorylase: EXU30_16115; 4-alpha-glucanotransferase: malQ (EXU30_16100); pullulanase: EXU30_04250.
2. D-Glucose 1-phosphate <=> D-Glucose 6-phosphate (R08639, EC 5.4.2.2). Catalysed by phosphoglucomutase: EXU30_19600.

Proline degradation, proline => glutamate (module M00970, complete in this genome):
1. L-Proline <=> (S)-1-Pyrroline-5-carboxylate. L-Proline + Quinone <=> (S)-1-Pyrroline-5-carboxylate + Hydroquinone (R01253, EC 1.5.5.2). Catalysed by RHH-type transcriptional regulator, proline utilization regulon repressor / proline dehydrogenase / delta 1-pyrroline-5-carboxylate dehydrogenase: putA (EXU30_07480).
2. (S)-1-Pyrroline-5-carboxylate <=> L-Glutamate 5-semialdehyde. L-Glutamate 5-semialdehyde <=> (S)-1-Pyrroline-5-carboxylate + H2O (R03314). Non-enzymatic.
3. L-Glutamate 5-semialdehyde <=> L-Glutamate. L-Glutamate 5-semialdehyde + NADP+ + H2O <=> L-Glutamate + NADPH + H+ (R13148, EC 1.2.1.88). Catalysed by RHH-type transcriptional regulator, proline utilization regulon repressor / proline dehydrogenase / delta 1-pyrroline-5-carboxylate dehydrogenase: putA.

GDP-L-Fuc biosynthesis, GDP-Man => GDP-L-Fuc (module M01016, complete in this genome):
1. GDP-mannose <=> GDP-4-dehydro-6-deoxy-D-mannose. GDP-mannose <=> GDP-4-dehydro-6-deoxy-D-mannose + H2O (R00888, EC 4.2.1.47). Catalysed by GDPmannose 4,6-dehydratase: gmd (EXU30_03485).
2. GDP-4-dehydro-6-deoxy-D-mannose <=> GDP-L-fucose. GDP-L-fucose + NADP+ <=> GDP-4-dehydro-6-deoxy-D-mannose + NADPH + H+ (R05692, EC 1.1.1.271). Catalysed by GDP-L-fucose synthase: EXU30_03475.

De novo purine biosynthesis, PRPP + glutamine => IMP (module M00048, partly present):
1. 5-Phospho-alpha-D-ribose 1-diphosphate + L-Glutamine <=> 5-Phosphoribosylamine. 5-Phosphoribosylamine + Diphosphate + L-Glutamate <=> L-Glutamine + 5-Phospho-alpha-D-ribose 1-diphosphate + H2O (R01072, EC 2.4.2.14). Catalysed by amidophosphoribosyltransferase: EXU30_02605.
2. 5-Phosphoribosylamine <=> 5'-Phosphoribosylglycinamide. ATP + 5-Phosphoribosylamine + Glycine <=> ADP + Orthophosphate + 5'-Phosphoribosylglycinamide (R04144, EC 6.3.4.13). Catalysed by phosphoribosylamine---glycine ligase: purD (EXU30_13180).
3. 5'-Phosphoribosylglycinamide <=> 5'-Phosphoribosyl-N-formylglycinamide. 10-Formyltetrahydrofolate + 5'-Phosphoribosylglycinamide <=> Tetrahydrofolate + 5'-Phosphoribosyl-N-formylglycinamide (R04325, EC 2.1.2.2). Catalysed by phosphoribosylglycinamide formyltransferase 1: EXU30_17985. Alternatively: Formate + ATP + 5'-Phosphoribosylglycinamide <=> ADP + Orthophosphate + 5'-Phosphoribosyl-N-formylglycinamide (R06974, EC 6.3.1.21). Catalysed by phosphoribosylglycinamide formyltransferase 2: EXU30_05745.
